A KEGG organism pathway
Organism: Nocardia sputorum (Prokaryotes > Bacteria > Actinomycetota > Nocardia) (part 1 of 3)
Derived from the reference map by orthology, which does not show that the pathway is active here.

## Reaction sequence 1
(1) Pyruvate <=> (S)-2-Acetolactate. (S)-2-Acetolactate + CO2 <=> 2 Pyruvate (R00226, EC 2.2.1.6). Catalysed by acetolactate synthase I/II/III large subunit: IFM12276_13880, ilvB1 (IFM12276_27270), IFM12276_61700; acetolactate synthase I/III small subunit: IFM12276_13890.
(2) (S)-2-Acetolactate <=> 3-Hydroxy-3-methyl-2-oxobutanoic acid (R05071, EC 1.1.1.86). Catalysed by ketol-acid reductoisomerase: ilvC (IFM12276_13900).
(3) 3-Hydroxy-3-methyl-2-oxobutanoic acid <=> (R)-2,3-Dihydroxy-3-methylbutanoate. (R)-2,3-Dihydroxy-3-methylbutanoate + NADP+ <=> 3-Hydroxy-3-methyl-2-oxobutanoic acid + NADPH + H+ (R04440, EC 1.1.1.86). Catalysed by ketol-acid reductoisomerase: ilvC.
Alternative to steps 2-3: (S)-2-Acetolactate => (R)-2,3-Dihydroxy-3-methylbutanoate. (R)-2,3-Dihydroxy-3-methylbutanoate + NADP+ <=> (S)-2-Acetolactate + NADPH + H+ (R04439, EC 1.1.1.86). Catalysed by ketol-acid reductoisomerase: ilvC.
(4) (R)-2,3-Dihydroxy-3-methylbutanoate <=> 3-Methyl-2-oxobutanoic acid. (R)-2,3-Dihydroxy-3-methylbutanoate <=> 3-Methyl-2-oxobutanoic acid + H2O (R04441, EC 4.2.1.9). Catalysed by dihydroxy-acid dehydratase: ilvD_1 (IFM12276_13860), ilvD_2 (IFM12276_50430).
(5) 3-Methyl-2-oxobutanoic acid <=> L-Valine. L-Valine + 2-Oxoglutarate <=> 3-Methyl-2-oxobutanoic acid + L-Glutamate (R01214, EC 2.6.1.42). Catalysed by branched-chain amino acid aminotransferase: IFM12276_45240, IFM12276_67310.
(6) New starting compound: 2-Oxobutanoate <=> (S)-2-Aceto-2-hydroxybutanoate. Pyruvate + 2-Oxobutanoate <=> (S)-2-Aceto-2-hydroxybutanoate + CO2 (R08648, EC 2.2.1.6). Catalysed by acetolactate synthase I/II/III large subunit: IFM12276_13880, ilvB1, IFM12276_61700; acetolactate synthase I/III small subunit: IFM12276_13890.
(7) (S)-2-Aceto-2-hydroxybutanoate <=> (R)-3-Hydroxy-3-methyl-2-oxopentanoate (R05069, EC 1.1.1.86). Catalysed by ketol-acid reductoisomerase: ilvC.
(8) (R)-3-Hydroxy-3-methyl-2-oxopentanoate <=> (R)-2,3-Dihydroxy-3-methylpentanoate. (R)-2,3-Dihydroxy-3-methylpentanoate + NADP+ <=> (R)-3-Hydroxy-3-methyl-2-oxopentanoate + NADPH + H+ (R05068, EC 1.1.1.86). Catalysed by ketol-acid reductoisomerase: ilvC.
(9) (R)-2,3-Dihydroxy-3-methylpentanoate <=> (S)-3-Methyl-2-oxopentanoic acid. (R)-2,3-Dihydroxy-3-methylpentanoate <=> (S)-3-Methyl-2-oxopentanoic acid + H2O (R05070, EC 4.2.1.9). Catalysed by dihydroxy-acid dehydratase: ilvD_1, ilvD_2.
(10) (S)-3-Methyl-2-oxopentanoic acid <=> L-Isoleucine. L-Isoleucine + 2-Oxoglutarate <=> (S)-3-Methyl-2-oxopentanoic acid + L-Glutamate (R02199, EC 2.6.1.42). Catalysed by branched-chain amino acid aminotransferase: IFM12276_45240, IFM12276_67310.

## Reaction sequence 2
(1) 5-Phospho-alpha-D-ribose 1-diphosphate <=> 1-(5-Phospho-D-ribosyl)-ATP. 1-(5-Phospho-D-ribosyl)-ATP + Diphosphate <=> ATP + 5-Phospho-alpha-D-ribose 1-diphosphate (R01071, EC 2.4.2.17). Catalysed by ATP phosphoribosyltransferase: hisG (IFM12276_22510).
(2) 1-(5-Phospho-D-ribosyl)-ATP <=> Phosphoribosyl-AMP. 1-(5-Phospho-D-ribosyl)-ATP + H2O <=> Phosphoribosyl-AMP + Diphosphate (R04035, EC 3.6.1.31). Catalysed by phosphoribosyl-ATP pyrophosphohydrolase: hisE (IFM12276_22500).
(3) Phosphoribosyl-AMP <=> 5-(5-Phospho-D-ribosylaminoformimino)-1-(5-phosphoribosyl)-imidazole-4-carboxamide. Phosphoribosyl-AMP + H2O <=> 5-(5-Phospho-D-ribosylaminoformimino)-1-(5-phosphoribosyl)-imidazole-4-carboxamide (R04037, EC 3.5.4.19). Catalysed by phosphoribosyl-AMP cyclohydrolase: hisI (IFM12276_43490).
(4) 5-(5-Phospho-D-ribosylaminoformimino)-1-(5-phosphoribosyl)-imidazole-4-carboxamide <=> N-(5'-Phospho-D-1'-ribulosylformimino)-5-amino-1-(5''-phospho-D-ribosyl)-4-imidazolecarboxamide (R04640, EC 5.3.1.16). Catalysed by phosphoribosyl isomerase A: priA (IFM12276_43530).
(5) N-(5'-Phospho-D-1'-ribulosylformimino)-5-amino-1-(5''-phospho-D-ribosyl)-4-imidazolecarboxamide <=> D-erythro-1-(Imidazol-4-yl)glycerol 3-phosphate. N-(5'-Phospho-D-1'-ribulosylformimino)-5-amino-1-(5''-phospho-D-ribosyl)-4-imidazolecarboxamide + L-Glutamine <=> D-erythro-1-(Imidazol-4-yl)glycerol 3-phosphate + 1-(5'-Phosphoribosyl)-5-amino-4-imidazolecarboxamide + L-Glutamate (R04558, EC 4.3.2.10). Catalysed by imidazole glycerol-phosphate synthase subunit HisF: hisF (IFM12276_43510); imidazole glycerol-phosphate synthase subunit HisH: hisH (IFM12276_43570).
(6) D-erythro-1-(Imidazol-4-yl)glycerol 3-phosphate <=> 3-(Imidazol-4-yl)-2-oxopropyl phosphate. D-erythro-1-(Imidazol-4-yl)glycerol 3-phosphate <=> 3-(Imidazol-4-yl)-2-oxopropyl phosphate + H2O (R03457, EC 4.2.1.19). Catalysed by imidazoleglycerol-phosphate dehydratase: hisB (IFM12276_43580).
(7) 3-(Imidazol-4-yl)-2-oxopropyl phosphate <=> L-Histidinol phosphate. L-Histidinol phosphate + 2-Oxoglutarate <=> 3-(Imidazol-4-yl)-2-oxopropyl phosphate + L-Glutamate (R03243, EC 2.6.1.9). Catalysed by histidinol-phosphate aminotransferase: hisC (IFM12276_43590), IFM12276_46030, IFM12276_61730, pat (IFM12276_66210).
(8) L-Histidinol phosphate <=> L-Histidinol. L-Histidinol phosphate + H2O <=> L-Histidinol + Orthophosphate (R03013, EC 3.1.3.15). Catalysed by histidinol-phosphatase: hisN (IFM12276_11590).
(9) L-Histidinol <=> L-Histidinal. L-Histidinol + NAD+ <=> L-Histidinal + NADH + H+ (R03012, EC 1.1.1.23). Catalysed by histidinol dehydrogenase: hisD (IFM12276_43600).
(10) L-Histidinal <=> L-Histidine. L-Histidinal + H2O + NAD+ <=> L-Histidine + NADH + H+ (R01163, EC 1.1.1.23). Catalysed by histidinol dehydrogenase: hisD.

## Reaction sequence 3
(1) D-Glyceraldehyde 3-phosphate + Pyruvate <=> 1-Deoxy-D-xylulose 5-phosphate. Pyruvate + D-Glyceraldehyde 3-phosphate <=> 1-Deoxy-D-xylulose 5-phosphate + CO2 (R05636, EC 2.2.1.7). Catalysed by 1-deoxy-D-xylulose-5-phosphate synthase: dxs (IFM12276_18260).
(2) 1-Deoxy-D-xylulose 5-phosphate <=> 2-C-Methyl-D-erythritol 4-phosphate. 2-C-Methyl-D-erythritol 4-phosphate + NADP+ <=> 1-Deoxy-D-xylulose 5-phosphate + NADPH + H+ (R05688, EC 1.1.1.267). Catalysed by 1-deoxy-D-xylulose-5-phosphate reductoisomerase: dxr (IFM12276_15460).
(3) 2-C-Methyl-D-erythritol 4-phosphate <=> 4-(Cytidine 5'-diphospho)-2-C-methyl-D-erythritol. 2-C-Methyl-D-erythritol 4-phosphate + CTP <=> 4-(Cytidine 5'-diphospho)-2-C-methyl-D-erythritol + Diphosphate (R05633, EC 2.7.7.60). Catalysed by 2-C-methyl-D-erythritol 4-phosphate cytidylyltransferase: ispD (IFM12276_01240).
(4) 4-(Cytidine 5'-diphospho)-2-C-methyl-D-erythritol <=> 2-Phospho-4-(cytidine 5'-diphospho)-2-C-methyl-D-erythritol. 4-(Cytidine 5'-diphospho)-2-C-methyl-D-erythritol + ATP <=> 2-Phospho-4-(cytidine 5'-diphospho)-2-C-methyl-D-erythritol + ADP (R05634, EC 2.7.1.148). Catalysed by 4-diphosphocytidyl-2-C-methyl-D-erythritol kinase: ispE (IFM12276_06170).
(5) 2-Phospho-4-(cytidine 5'-diphospho)-2-C-methyl-D-erythritol <=> 2-C-Methyl-D-erythritol 2,4-cyclodiphosphate. 2-Phospho-4-(cytidine 5'-diphospho)-2-C-methyl-D-erythritol <=> 2-C-Methyl-D-erythritol 2,4-cyclodiphosphate + CMP (R05637, EC 4.6.1.12). Catalysed by 2-C-methyl-D-erythritol 2,4-cyclodiphosphate synthase: ispF (IFM12276_01250).
(6) 2-C-Methyl-D-erythritol 2,4-cyclodiphosphate <=> 1-Hydroxy-2-methyl-2-butenyl 4-diphosphate. 2-C-Methyl-D-erythritol 2,4-cyclodiphosphate + 2 Reduced ferredoxin <=> 1-Hydroxy-2-methyl-2-butenyl 4-diphosphate + H2O + 2 Oxidized ferredoxin (R08689, EC 1.17.7.1). Catalysed by (E)-4-hydroxy-3-methylbut-2-enyl-diphosphate synthase: ispG (IFM12276_15480). Alternatively: 1-Hydroxy-2-methyl-2-butenyl 4-diphosphate + H2O + Oxidized flavodoxin <=> 2-C-Methyl-D-erythritol 2,4-cyclodiphosphate + Reduced flavodoxin (R10859, EC 1.17.7.3). Catalysed by (E)-4-hydroxy-3-methylbut-2-enyl-diphosphate synthase: ispG.
(7) 1-Hydroxy-2-methyl-2-butenyl 4-diphosphate <=> Isopentenyl diphosphate. 1-Hydroxy-2-methyl-2-butenyl 4-diphosphate + 2 Reduced ferredoxin + 2 H+ <=> Isopentenyl diphosphate + 2 Oxidized ferredoxin + H2O (R05884, EC 1.17.7.4). Catalysed by 4-hydroxy-3-methylbut-2-en-1-yl diphosphate reductase: ispH (IFM12276_07290).
(8) Isopentenyl diphosphate <=> Dimethylallyl diphosphate (R01123, EC 5.3.3.2). Catalysed by isopentenyl-diphosphate Delta-isomerase: idi (IFM12276_42360).

## Reaction sequence 4 (genes listed for only part of it)
(1) Malonyl-CoA <=> 3,5,7,9,11,13,15-Heptaoxo-hexadecanoyl-[acp]. 8 Malonyl-CoA + Acyl-carrier protein <=> 3,5,7,9,11,13,15-Heptaoxo-hexadecanoyl-[acp] + 8 CO2 + 8 CoA (R09258, EC 2.3.1.-). Catalysed by minimal PKS ketosynthase (KS/KS alpha): IFM12276_11100; minimal PKS chain-length factor (CLF/KS beta): IFM12276_11090; minimal PKS acyl carrier protein: IFM12276_11080.
(2) 3,5,7,9,11,13,15-Heptaoxo-hexadecanoyl-[acp] <=> 7,9,12-Octaketide intermediate 1 (R09259). Catalysed by minimal PKS ketosynthase (KS/KS alpha): IFM12276_11100; minimal PKS chain-length factor (CLF/KS beta): IFM12276_11090; minimal PKS acyl carrier protein: IFM12276_11080.
(3) 7,9,12-Octaketide intermediate 1 <=> 7,9,12-Octaketide intermediate 2. 7,9,12-Octaketide intermediate 1 + NADPH + H+ <=> 7,9,12-Octaketide intermediate 2 + NADP+ (R09262, EC 1.1.1.-). Catalysed by ketoreductase: actIII (IFM12276_10990).
(4) 7,9,12-Octaketide intermediate 2 <=> 7,9,12-Octaketide intermediate 3. 7,9,12-Octaketide intermediate 2 <=> 7,9,12-Octaketide intermediate 3 + 2 H2O (R09265, EC 4.2.1.-). Catalysed by aromatase: IFM12276_11070.
(5) 7,9,12-Octaketide intermediate 3 <=> Octaketide bicyclic intermediate. 7,9,12-Octaketide intermediate 3 <=> Octaketide bicyclic intermediate + H2O (R09305, EC 4.-.-.-). Catalysed by cyclase: IFM12276_11060.
(6) From the substrate of step 1: Malonamoyl-[acyl-carrier protein] + Malonyl-CoA <=> 18-Carbamoyl-3,5,7,9,11,13,15,17-octaoxooctadecanoyl-[acp]. Malonamoyl-[acyl-carrier protein] + 8 Malonyl-CoA <=> 18-Carbamoyl-3,5,7,9,11,13,15,17-octaoxooctadecanoyl-[acp] + 8 CO2 + 8 CoA (R11516, EC 2.3.1.260). Catalysed by minimal PKS ketosynthase (KS/KS alpha): IFM12276_11100; minimal PKS chain-length factor (CLF/KS beta): IFM12276_11090; minimal PKS acyl carrier protein: IFM12276_11080.
(7) 18-Carbamoyl-3,5,7,9,11,13,15,17-octaoxooctadecanoyl-[acp] <=> C-9 Reduced nonaketamide. 18-Carbamoyl-3,5,7,9,11,13,15,17-octaoxooctadecanoyl-[acp] + NADPH + H+ <=> C-9 Reduced nonaketamide + NADP+ (R06642, EC 1.1.1.-). Catalysed by ketoreductase: actIII.
(8) C-9 Reduced nonaketamide <=> Nonaketamide monocyclic intermediate. Reaction R09187. No gene is listed for this step.
(9) Nonaketamide monocyclic intermediate <=> Nonaketamide tricyclic intermediate. Reaction R09188. No gene is listed for this step.
(10) From the substrate of step 6: Malonyl-CoA <=> 3,5,7,9,11,13,15,17,19-Nonaoxo-eicosanoyl-[acp]. 10 Malonyl-CoA + Acyl-carrier protein <=> 3,5,7,9,11,13,15,17,19-Nonaoxo-eicosanoyl-[acp] + 10 CO2 + 10 CoA (R06643, EC 2.3.1.235, 2.3.1.-). Catalysed by minimal PKS ketosynthase (KS/KS alpha): IFM12276_11100; minimal PKS chain-length factor (CLF/KS beta): IFM12276_11090; minimal PKS acyl carrier protein: IFM12276_11080.
(11) 3,5,7,9,11,13,15,17,19-Nonaoxo-eicosanoyl-[acp] => 7,9,12-Decaketide intermediate 1. Reaction R09260. No gene is listed for this step.
(12) 7,9,12-Decaketide intermediate 1 <=> 7,9,12-Decaketide intermediate 2. 7,9,12-Decaketide intermediate 1 + NADPH + H+ <=> 7,9,12-Decaketide intermediate 2 + NADP+ (R09263, EC 1.1.1.-). Catalysed by ketoreductase: actIII.
(13) 7,9,12-Decaketide intermediate 2 <=> 7,9,12-Decaketide intermediate 3. Reaction R09266. No gene is listed for this step.
(14) 7,9,12-Decaketide intermediate 3 <=> Deoxynogalonate. Reaction R09325. No gene is listed for this step.
(15) From the product of step 10: 3,5,7,9,11,13,15,17,19-Nonaoxo-eicosanoyl-[acp] <=> 7,12-Decaketide intermediate 1. Reaction R09268. No gene is listed for this step.
(16) 7,12-Decaketide intermediate 1 <=> Decaketide tricyclic intermediate. Reaction R09350. No gene is listed for this step.
(17) From the product of step 10: 3,5,7,9,11,13,15,17,19-Nonaoxo-eicosanoyl-[acp] <=> 9,14-Decaketide intermediate 1. Reaction R09269. No gene is listed for this step.

## Reaction sequence 5
(1) L-Glutamyl-tRNA(Glu) <=> (S)-4-Amino-5-oxopentanoate. L-Glutamyl-tRNA(Glu) + NADPH + H+ <=> (S)-4-Amino-5-oxopentanoate + tRNA(Glu) + NADP+ (R04109, EC 1.2.1.70). Catalysed by glutamyl-tRNA reductase: hemA (IFM12276_57460).
(2) (S)-4-Amino-5-oxopentanoate <=> 5-Aminolevulinate. 5-Aminolevulinate <=> (S)-4-Amino-5-oxopentanoate (R02272, EC 5.4.3.8). Catalysed by glutamate-1-semialdehyde 2,1-aminomutase: hemL (IFM12276_57300), IFM12276_65210.
(3) 5-Aminolevulinate <=> Porphobilinogen. 2 5-Aminolevulinate <=> Porphobilinogen + 2 H2O (R00036, EC 4.2.1.24). Catalysed by porphobilinogen synthase: hemB (IFM12276_57380).
(4) Porphobilinogen <=> Hydroxymethylbilane. 4 Porphobilinogen + H2O <=> Hydroxymethylbilane + 4 Ammonia (R00084, EC 2.5.1.61). Catalysed by hydroxymethylbilane synthase: hemC (IFM12276_57450).
(5) Hydroxymethylbilane <=> Uroporphyrinogen III. Hydroxymethylbilane <=> Uroporphyrinogen III + H2O (R03165, EC 4.2.1.75). Catalysed by uroporphyrinogen-III synthase: IFM12276_10140; uroporphyrinogen III methyltransferase / synthase: IFM12276_57440.
(6) Uroporphyrinogen III <=> Precorrin 2. 2 S-Adenosyl-L-methionine + Uroporphyrinogen III <=> 2 S-Adenosyl-L-homocysteine + Precorrin 2 (R03194, EC 2.1.1.107). Catalysed by uroporphyrin-III C-methyltransferase / precorrin-2 dehydrogenase / sirohydrochlorin ferrochelatase: IFM12276_16100; uroporphyrinogen III methyltransferase / synthase: IFM12276_57440.
(7) Precorrin 2 <=> Sirohydrochlorin. Precorrin 2 + NAD+ <=> Sirohydrochlorin + NADH + H+ (R03947, EC 1.3.1.76). Catalysed by uroporphyrin-III C-methyltransferase / precorrin-2 dehydrogenase / sirohydrochlorin ferrochelatase: IFM12276_16100.
(8) Sirohydrochlorin <=> Siroheme. Siroheme + 2 H+ <=> Fe2+ + Sirohydrochlorin (R02864, EC 4.99.1.4). Catalysed by uroporphyrin-III C-methyltransferase / precorrin-2 dehydrogenase / sirohydrochlorin ferrochelatase: IFM12276_16100.

## Reaction sequence 6
(1) Acetyl-CoA + Oxaloacetate <=> Citrate. Citrate + CoA <=> Acetyl-CoA + H2O + Oxaloacetate (R00351, EC 2.3.3.1, 2.3.3.5). Catalysed by citrate synthase: IFM12276_04010, IFM12276_04040, IFM12276_14550.
(2) Citrate <=> cis-Aconitate. Citrate <=> cis-Aconitate + H2O (R01325, EC 4.2.1.3). Catalysed by aconitate hydratase: acnA (IFM12276_21220).
(3) cis-Aconitate <=> Isocitrate. Isocitrate <=> cis-Aconitate + H2O (R01900, EC 4.2.1.3). Catalysed by aconitate hydratase: acnA.
(4) Isocitrate <=> Glyoxylate. Isocitrate <=> Succinate + Glyoxylate (R00479, EC 4.1.3.1). Catalysed by isocitrate/methylisocitrate lyase: IFM12276_58160.
(5) Acetyl-CoA + Glyoxylate <=> (S)-Malate. (S)-Malate + CoA <=> Acetyl-CoA + H2O + Glyoxylate (R00472, EC 2.3.3.9). Catalysed by malate synthase: glcB (IFM12276_37030).
(6) (S)-Malate <=> Oxaloacetate. (S)-Malate + NAD+ <=> Oxaloacetate + NADH + H+ (R00342, EC 1.1.1.37). Catalysed by malate dehydrogenase: mdh (IFM12276_19220).

## Reaction sequence 7
(1) L-Aspartate <=> 4-Phospho-L-aspartate. ATP + L-Aspartate <=> ADP + 4-Phospho-L-aspartate (R00480, EC 2.7.2.4). Catalysed by aspartate kinase: ask (IFM12276_67270).
(2) 4-Phospho-L-aspartate <=> L-Aspartate 4-semialdehyde. L-Aspartate 4-semialdehyde + Orthophosphate + NADP+ <=> 4-Phospho-L-aspartate + NADPH + H+ (R02291, EC 1.2.1.11). Catalysed by aspartate-semialdehyde dehydrogenase: asd (IFM12276_67280).
(3) L-Aspartate 4-semialdehyde <=> L-Homoserine. L-Homoserine + NAD+ <=> L-Aspartate 4-semialdehyde + NADH + H+ (R01773, EC 1.1.1.3). Catalysed by homoserine dehydrogenase: IFM12276_51930. Alternatively: L-Homoserine + NADP+ <=> L-Aspartate 4-semialdehyde + NADPH + H+ (R01775, EC 1.1.1.3). Catalysed by homoserine dehydrogenase: IFM12276_51930.
(4) L-Homoserine <=> O-Phospho-L-homoserine. ATP + L-Homoserine <=> ADP + O-Phospho-L-homoserine (R01771, EC 2.7.1.39). Catalysed by homoserine kinase: thrB (IFM12276_51910).
(5) O-Phospho-L-homoserine <=> L-Threonine. O-Phospho-L-homoserine + H2O <=> L-Threonine + Orthophosphate (R01466, EC 4.2.3.1). Catalysed by threonine synthase: thrC (IFM12276_51920).

## Reaction sequence 8 (genes listed for only part of it)
(1) Geranylgeranyl diphosphate <=> Prephytoene diphosphate. 2 Geranylgeranyl diphosphate <=> Diphosphate + Prephytoene diphosphate (R02065, EC 2.5.1.32). Catalysed by 15-cis-phytoene synthase: IFM12276_28990, IFM12276_44750.
(2) Prephytoene diphosphate <=> 15-cis-Phytoene. Prephytoene diphosphate <=> Diphosphate + 15-cis-Phytoene (R04218, EC 2.5.1.32). Catalysed by 15-cis-phytoene synthase: IFM12276_28990, IFM12276_44750.
(3) 15-cis-Phytoene <=> 15,9'-dicis-Phytofluene. Reaction R09653. No gene is listed for this step.
(4) 15,9'-dicis-Phytofluene <=> 9,15,9'-tricis-zeta-Carotene. Reaction R09654. No gene is listed for this step.
(5) 9,15,9'-tricis-zeta-Carotene <=> 9,9'-dicis-zeta-Carotene. Reaction R09655. No gene is listed for this step.
(6) 9,9'-dicis-zeta-Carotene <=> 7,9,9'-tricis-Neurosporene. Reaction R09656. No gene is listed for this step.
(7) 7,9,9'-tricis-Neurosporene <=> 7,9,7',9'-tetracis-Lycopene. Reaction R09658. No gene is listed for this step.
(8) 7,9,7',9'-tetracis-Lycopene <=> Lycopene. Reaction R07512. No gene is listed for this step.
(9) From the product of step 2: 15-cis-Phytoene <=> all-trans-Phytofluene. 15-cis-Phytoene + Acceptor <=> all-trans-Phytofluene + Reduced acceptor (R09692, EC 1.3.99.28, 1.3.99.29, 1.3.99.31). Catalysed by phytoene desaturase: IFM12276_29000, crtI (IFM12276_44730).
(10) all-trans-Phytofluene <=> all-trans-zeta-Carotene. all-trans-Phytofluene + Acceptor <=> all-trans-zeta-Carotene + Reduced acceptor (R04787, EC 1.3.99.28, 1.3.99.29, 1.3.99.31). Catalysed by phytoene desaturase: IFM12276_29000, crtI.
(11) all-trans-zeta-Carotene <=> all-trans-Neurosporene. all-trans-zeta-Carotene + Reduced acceptor + Oxygen <=> all-trans-Neurosporene + 2 H2O + Acceptor (R04798, EC 1.3.99.26, 1.3.99.28, 1.3.99.31). Catalysed by phytoene desaturase: IFM12276_29000, crtI.
(12) all-trans-Neurosporene <=> Lycopene. all-trans-Neurosporene + Reduced acceptor + Oxygen <=> Lycopene + Acceptor + 2 H2O (R04800, EC 1.3.99.26, 1.3.99.31). Catalysed by phytoene desaturase: IFM12276_29000, crtI.

## Reaction sequence 9
(1) Ammonia <=> L-Glutamine. ATP + L-Glutamate + Ammonia <=> ADP + Orthophosphate + L-Glutamine (R00253, EC 6.3.1.2). Catalysed by glutamine synthetase: glnA4-1 (IFM12276_12490), IFM12276_45600, glnA2 (IFM12276_45790), IFM12276_48360.
(2) L-Glutamine <=> Carbamoyl phosphate. 2 ATP + L-Glutamine + HCO3- + H2O <=> 2 ADP + Orthophosphate + L-Glutamate + Carbamoyl phosphate (R00575, EC 6.3.5.5). Catalysed by carbamoyl-phosphate synthase large subunit: carB (IFM12276_19720); carbamoyl-phosphate synthase small subunit: carA (IFM12276_19710).
(3) Carbamoyl phosphate <=> L-Citrulline. Carbamoyl phosphate + L-Ornithine <=> Orthophosphate + L-Citrulline (R01398, EC 2.1.3.3). Catalysed by ornithine carbamoyltransferase: argF (IFM12276_42480).
(4) L-Citrulline <=> N-(L-Arginino)succinate. ATP + L-Citrulline + L-Aspartate <=> AMP + Diphosphate + N-(L-Arginino)succinate (R01954, EC 6.3.4.5). Catalysed by argininosuccinate synthase: argG (IFM12276_42460).
(5) N-(L-Arginino)succinate <=> L-Arginine. N-(L-Arginino)succinate <=> Fumarate + L-Arginine (R01086, EC 4.3.2.1). Catalysed by argininosuccinate lyase: argH (IFM12276_42450).
(6) L-Arginine <=> CO2 + Ammonia. L-Arginine + 2 H2O <=> L-Ornithine + CO2 + 2 Ammonia (R13308, EC 3.5.3.27). Catalysed by arginine dihydrolase: IFM12276_23890.

## Reaction sequence 10
(1) L-Valine <=> 3-Methyl-2-oxobutanoic acid. Reaction R01214 (IFM12276_45240, IFM12276_67310), as in step 5 of reaction sequence 1.
(2) 3-Methyl-2-oxobutanoic acid <=> 2-Dehydropantoate. 5,10-Methylenetetrahydrofolate + 3-Methyl-2-oxobutanoic acid + H2O <=> Tetrahydrofolate + 2-Dehydropantoate (R01226, EC 2.1.2.11). Catalysed by 3-methyl-2-oxobutanoate hydroxymethyltransferase: panB (IFM12276_45810).
(3) 2-Dehydropantoate <=> (R)-Pantoate. (R)-Pantoate + NADP+ <=> 2-Dehydropantoate + NADPH + H+ (R02472, EC 1.1.1.169). Catalysed by 2-dehydropantoate 2-reductase: panE-3 (IFM12276_23710).
(4) New starting compound: L-Aspartate <=> beta-Alanine. L-Aspartate <=> beta-Alanine + CO2 (R00489, EC 4.1.1.11, 4.1.1.15). Catalysed by aspartate 1-decarboxylase: panD (IFM12276_00930); glutamate decarboxylase: gadA (IFM12276_02740).
(5) (R)-Pantoate + beta-Alanine <=> Pantothenate. ATP + (R)-Pantoate + beta-Alanine <=> AMP + Diphosphate + Pantothenate (R02473, EC 6.3.2.1). Catalysed by pantoate--beta-alanine ligase: panC (IFM12276_00920).

## Reaction sequence 11
(1) 3-Methyl-2-oxobutanoic acid + Acetyl-CoA <=> alpha-Isopropylmalate. alpha-Isopropylmalate + CoA <=> Acetyl-CoA + 3-Methyl-2-oxobutanoic acid + H2O (R01213, EC 2.3.3.13). Catalysed by 2-isopropylmalate synthase: leuA_1 (IFM12276_37590), leuA_2 (IFM12276_67160).
(2) alpha-Isopropylmalate <=> (2R,3S)-3-Isopropylmalate. alpha-Isopropylmalate <=> 2-Isopropylmaleate + H2O (R03968, EC 4.2.1.33). Catalysed by 3-isopropylmalate/(R)-2-methylmalate dehydratase large subunit: leuC (IFM12276_14340); 3-isopropylmalate/(R)-2-methylmalate dehydratase small subunit: leuD (IFM12276_14350). Then: (2R,3S)-3-Isopropylmalate <=> 2-Isopropylmaleate + H2O (R04001, EC 4.2.1.33). Catalysed by 3-isopropylmalate/(R)-2-methylmalate dehydratase large subunit: leuC; 3-isopropylmalate/(R)-2-methylmalate dehydratase small subunit: leuD.
(3) (2R,3S)-3-Isopropylmalate => 4-Methyl-2-oxopentanoate. (2R,3S)-3-Isopropylmalate + NAD+ <=> (2S)-2-Isopropyl-3-oxosuccinate + NADH + H+ (R04426, EC 1.1.1.85). Catalysed by 3-isopropylmalate dehydrogenase: leuB (IFM12276_14270), IFM12276_43180. Then: 4-Methyl-2-oxopentanoate + CO2 <=> (2S)-2-Isopropyl-3-oxosuccinate (R01652). Non-enzymatic.

## Reaction sequence 12
(1) D-Glucose 1-phosphate <=> dTDP-glucose. dTTP + D-Glucose 1-phosphate <=> Diphosphate + dTDP-glucose (R02328, EC 2.7.7.24). Catalysed by glucose-1-phosphate thymidylyltransferase: IFM12276_65980.
(2) dTDP-glucose <=> dTDP-4-oxo-6-deoxy-D-glucose. dTDP-glucose <=> dTDP-4-oxo-6-deoxy-D-glucose + H2O (R06513, EC 4.2.1.46). Catalysed by dTDP-glucose 4,6-dehydratase: rfbB (IFM12276_25590), IFM12276_66010.
(3) dTDP-4-oxo-6-deoxy-D-glucose <=> dTDP-4-dehydro-beta-L-rhamnose (R06514, EC 5.1.3.13). Catalysed by dTDP-4-dehydrorhamnose 3,5-epimerase: rfbC (IFM12276_65100), IFM12276_65970.
(4) dTDP-4-dehydro-beta-L-rhamnose <=> dTDP-L-rhamnose. dTDP-L-rhamnose + NADP+ <=> dTDP-4-dehydro-beta-L-rhamnose + NADPH + H+ (R02777, EC 1.1.1.133). Catalysed by dTDP-4-dehydrorhamnose reductase: rmlD (IFM12276_09190).

## Reaction sequence 13
(1) Dimethylallyl diphosphate + Isopentenyl diphosphate <=> Geranyl diphosphate. Dimethylallyl diphosphate + Isopentenyl diphosphate <=> Diphosphate + Geranyl diphosphate (R01658, EC 2.5.1.1). Catalysed by geranylgeranyl diphosphate synthase, type I: IFM12276_29010, IFM12276_44720.
(2) Geranyl diphosphate + Isopentenyl diphosphate <=> trans,trans-Farnesyl diphosphate. Geranyl diphosphate + Isopentenyl diphosphate <=> Diphosphate + trans,trans-Farnesyl diphosphate (R02003, EC 2.5.1.10). Catalysed by geranylgeranyl diphosphate synthase, type I: IFM12276_29010, IFM12276_44720.
(3) trans,trans-Farnesyl diphosphate + Isopentenyl diphosphate <=> Geranylgeranyl diphosphate. trans,trans-Farnesyl diphosphate + Isopentenyl diphosphate <=> Diphosphate + Geranylgeranyl diphosphate (R02061, EC 2.5.1.29). Catalysed by geranylgeranyl diphosphate synthase, type I: IFM12276_29010, IFM12276_44720.

## Reaction sequence 14 (genes listed for only part of it)
(1) L-Glutamate <=> L-Glutamyl-tRNA(Glu). tRNA(Glu) + L-Glutamate + ATP <=> L-Glutamyl-tRNA(Glu) + Diphosphate + AMP (R05578, EC 6.1.1.17). Catalysed by glutamyl-tRNA synthetase: gltX (IFM12276_14300), gluQ (IFM12276_66590).
(2) L-Glutamyl-tRNA(Glu) <=> (S)-4-Amino-5-oxopentanoate. Reaction R04109 (hemA), as in step 1 of reaction sequence 5.
(3) (S)-4-Amino-5-oxopentanoate <=> 5-Aminolevulinate. Reaction R02272 (hemL, IFM12276_65210), as in step 2 of reaction sequence 5.
(4) 5-Aminolevulinate <=> Porphobilinogen. Reaction R00036 (hemB), as in step 3 of reaction sequence 5.
(5) Porphobilinogen <=> Hydroxymethylbilane. Reaction R00084 (hemC), as in step 4 of reaction sequence 5.
(6) Hydroxymethylbilane <=> Uroporphyrinogen III. Reaction R03165 (IFM12276_10140, IFM12276_57440), as in step 5 of reaction sequence 5.
(7) Uroporphyrinogen III <=> Coproporphyrinogen III. Uroporphyrinogen III <=> Coproporphyrinogen III + 4 CO2 (R03197, EC 4.1.1.37). Catalysed by uroporphyrinogen decarboxylase: hemE (IFM12276_18290).
(8) Coproporphyrinogen III <=> Protoporphyrinogen IX. Reaction R03220 or R06895. No gene is listed for this step.
(9) Protoporphyrinogen IX <=> Protoporphyrin. Protoporphyrinogen IX + 3 Oxygen <=> Protoporphyrin + 3 Hydrogen peroxide (R03222, EC 1.3.3.4). Catalysed by protoporphyrinogen/coproporphyrinogen III oxidase: hemG (IFM12276_18300).
(10) Protoporphyrin <=> Heme. Protoporphyrin + Fe2+ <=> Heme + 2 H+ (R00310, EC 4.98.1.1). Catalysed by protoporphyrin/coproporphyrin ferrochelatase: hemH (IFM12276_21300).

## Reaction sequence 15 (genes listed for only part of it)
(1) Chorismate <=> Isochorismate (R01717, EC 5.4.4.2). Catalysed by isochorismate synthase: IFM12276_61170.
(2) Isochorismate <=> 2-Succinyl-5-enolpyruvyl-6-hydroxy-3-cyclohexene-1-carboxylate. Isochorismate + 2-Oxoglutarate <=> 2-Succinyl-5-enolpyruvyl-6-hydroxy-3-cyclohexene-1-carboxylate + CO2 (R08165, EC 2.2.1.9). Catalysed by 2-succinyl-5-enolpyruvyl-6-hydroxy-3-cyclohexene-1-carboxylate synthase: menD (IFM12276_57020).
(3) 2-Succinyl-5-enolpyruvyl-6-hydroxy-3-cyclohexene-1-carboxylate <=> (1R,6R)-6-Hydroxy-2-succinylcyclohexa-2,4-diene-1-carboxylate. Reaction R08166. No gene is listed for this step.
(4) (1R,6R)-6-Hydroxy-2-succinylcyclohexa-2,4-diene-1-carboxylate <=> 2-Succinylbenzoate. 2-Succinylbenzoate + H2O <=> (1R,6R)-6-Hydroxy-2-succinylcyclohexa-2,4-diene-1-carboxylate (R04031, EC 4.2.1.113). Catalysed by o-succinylbenzoate synthase: menC (IFM12276_62150).
(5) 2-Succinylbenzoate <=> 2-Succinylbenzoyl-CoA. ATP + 2-Succinylbenzoate + CoA <=> AMP + Diphosphate + 2-Succinylbenzoyl-CoA (R04030, EC 6.2.1.26). Catalysed by o-succinylbenzoate---CoA ligase: IFM12276_57070.
(6) 2-Succinylbenzoyl-CoA <=> 1,4-Dihydroxy-2-naphthoyl-CoA. 2-Succinylbenzoyl-CoA <=> 1,4-Dihydroxy-2-naphthoyl-CoA + H2O (R07263, EC 4.1.3.36). Catalysed by naphthoate synthase: menB (IFM12276_57050).
(7) 1,4-Dihydroxy-2-naphthoyl-CoA <=> 1,4-Dihydroxy-2-naphthoate. 1,4-Dihydroxy-2-naphthoyl-CoA + H2O <=> 1,4-Dihydroxy-2-naphthoate + CoA (R07262, EC 3.1.2.28). Catalysed by 1,4-dihydroxy-2-naphthoyl-CoA hydrolase: IFM12276_36830.
(8) 1,4-Dihydroxy-2-naphthoate + all-trans-Polyprenyl diphosphate <=> Demethylmenaquinol. all-trans-Polyprenyl diphosphate + 1,4-Dihydroxy-2-naphthoate <=> Demethylmenaquinol + Diphosphate + CO2 (R10757, EC 2.5.1.74). Catalysed by 1,4-dihydroxy-2-naphthoate polyprenyltransferase: menA (IFM12276_57120).
(9) Demethylmenaquinol <=> Menaquinol. Demethylmenaquinol + S-Adenosyl-L-methionine <=> Menaquinol + S-Adenosyl-L-homocysteine (R09736, EC 2.1.1.163). Catalysed by demethylmenaquinone methyltransferase / 2-methoxy-6-polyprenyl-1,4-benzoquinol methylase: menG (IFM12276_56940).

## Reaction sequence 16 (genes listed for only part of it)
(1) L-Aspartate <=> 4-Phospho-L-aspartate. Reaction R00480 (ask), as in step 1 of reaction sequence 7.
(2) 4-Phospho-L-aspartate <=> L-Aspartate 4-semialdehyde. Reaction R02291 (asd), as in step 2 of reaction sequence 7.
(3) L-Aspartate 4-semialdehyde <=> (2S,4S)-4-Hydroxy-2,3,4,5-tetrahydrodipicolinate. L-Aspartate 4-semialdehyde + Pyruvate <=> (2S,4S)-4-Hydroxy-2,3,4,5-tetrahydrodipicolinate + H2O (R10147, EC 4.3.3.7). Catalysed by 4-hydroxy-tetrahydrodipicolinate synthase: dapA_1 (IFM12276_16830), IFM12276_30360, dapA_2 (IFM12276_39450).
(4) (2S,4S)-4-Hydroxy-2,3,4,5-tetrahydrodipicolinate <=> 2,3,4,5-Tetrahydrodipicolinate. 2,3,4,5-Tetrahydrodipicolinate + NAD+ + H2O <=> (2S,4S)-4-Hydroxy-2,3,4,5-tetrahydrodipicolinate + NADH + H+ (R04198, EC 1.17.1.8). Catalysed by 4-hydroxy-tetrahydrodipicolinate reductase: dapB (IFM12276_16750). Alternatively: 2,3,4,5-Tetrahydrodipicolinate + NADP+ + H2O <=> (2S,4S)-4-Hydroxy-2,3,4,5-tetrahydrodipicolinate + NADPH + H+ (R04199, EC 1.17.1.8). Catalysed by 4-hydroxy-tetrahydrodipicolinate reductase: dapB.
(5) 2,3,4,5-Tetrahydrodipicolinate <=> LL-2,6-Diaminoheptanedioate. Reaction R07613. No gene is listed for this step.
(6) LL-2,6-Diaminoheptanedioate <=> meso-2,6-Diaminoheptanedioate (R02735, EC 5.1.1.7). Catalysed by diaminopimelate epimerase: dapF (IFM12276_17270).
(7) meso-2,6-Diaminoheptanedioate <=> L-Lysine. meso-2,6-Diaminoheptanedioate <=> L-Lysine + CO2 (R00451, EC 4.1.1.20). Catalysed by diaminopimelate decarboxylase: IFM12276_06530, IFM12276_36330, lysA (IFM12276_51940).

## Reaction sequence 17 (genes listed for only part of it)
(1) Phosphoenolpyruvate + D-Erythrose 4-phosphate <=> 2-Dehydro-3-deoxy-D-arabino-heptonate 7-phosphate. Phosphoenolpyruvate + D-Erythrose 4-phosphate + H2O <=> 2-Dehydro-3-deoxy-D-arabino-heptonate 7-phosphate + Orthophosphate (R01826, EC 2.5.1.54). Catalysed by 3-deoxy-7-phosphoheptulonate synthase: aroF (IFM12276_03600), IFM12276_34390, IFM12276_44780.
(2) 2-Dehydro-3-deoxy-D-arabino-heptonate 7-phosphate <=> 3-Dehydroquinate. 2-Dehydro-3-deoxy-D-arabino-heptonate 7-phosphate <=> 3-Dehydroquinate + Orthophosphate (R03083, EC 4.2.3.4). Catalysed by 3-dehydroquinate synthase: aroB (IFM12276_19460).
(3) 3-Dehydroquinate <=> 3-Dehydroshikimate. 3-Dehydroquinate <=> 3-Dehydroshikimate + H2O (R03084, EC 4.2.1.10). Catalysed by 3-dehydroquinate dehydratase II: aroQ (IFM12276_61560).
(4) 3-Dehydroshikimate <=> Shikimate. Reaction R02413. No gene is listed for this step.
(5) Shikimate <=> Shikimate 3-phosphate. ATP + Shikimate <=> ADP + Shikimate 3-phosphate (R02412, EC 2.7.1.71). Catalysed by shikimate kinase: IFM12276_19470.
(6) Shikimate 3-phosphate <=> 5-O-(1-Carboxyvinyl)-3-phosphoshikimate. Phosphoenolpyruvate + Shikimate 3-phosphate <=> Orthophosphate + 5-O-(1-Carboxyvinyl)-3-phosphoshikimate (R03460, EC 2.5.1.19). Catalysed by 3-phosphoshikimate 1-carboxyvinyltransferase: aroA (IFM12276_09650).
(7) 5-O-(1-Carboxyvinyl)-3-phosphoshikimate <=> Chorismate. 5-O-(1-Carboxyvinyl)-3-phosphoshikimate <=> Chorismate + Orthophosphate (R01714, EC 4.2.3.5). Catalysed by chorismate synthase: aroC (IFM12276_19480).

## Reaction sequence 18
(1) Chorismate <=> Anthranilate. Chorismate + Ammonia <=> Anthranilate + Pyruvate + H2O (R00985, EC 4.1.3.27). Catalysed by anthranilate synthase component I: trpE (IFM12276_43440). Alternatively: Chorismate + L-Glutamine <=> Anthranilate + Pyruvate + L-Glutamate (R00986, EC 4.1.3.27). Catalysed by anthranilate synthase component I: trpE.
(2) Anthranilate <=> N-(5-Phospho-D-ribosyl)anthranilate. N-(5-Phospho-D-ribosyl)anthranilate + Diphosphate <=> Anthranilate + 5-Phospho-alpha-D-ribose 1-diphosphate (R01073, EC 2.4.2.18). Catalysed by anthranilate phosphoribosyltransferase: trpD (IFM12276_44850).
(3) N-(5-Phospho-D-ribosyl)anthranilate <=> 1-(2-Carboxyphenylamino)-1-deoxy-D-ribulose 5-phosphate (R03509, EC 5.3.1.24). Catalysed by phosphoribosyl isomerase A: priA.
(4) 1-(2-Carboxyphenylamino)-1-deoxy-D-ribulose 5-phosphate <=> Indoleglycerol phosphate. 1-(2-Carboxyphenylamino)-1-deoxy-D-ribulose 5-phosphate <=> Indoleglycerol phosphate + CO2 + H2O (R03508, EC 4.1.1.48). Catalysed by indole-3-glycerol phosphate synthase: trpC (IFM12276_43420).
(5) Indoleglycerol phosphate <=> L-Tryptophan. L-Serine + Indoleglycerol phosphate <=> L-Tryptophan + D-Glyceraldehyde 3-phosphate + H2O (R02722, EC 4.2.1.20). Catalysed by tryptophan synthase alpha chain: trpA (IFM12276_43400); tryptophan synthase beta chain: trpB_1 (IFM12276_33320), trpB_2 (IFM12276_43410).

## Reaction sequence 19 (genes listed for only part of it)
(1) GTP <=> 2,5-Diamino-6-(5-phospho-D-ribosylamino)pyrimidin-4(3H)-one. GTP + 4 H2O <=> Formate + 2,5-Diamino-6-(5-phospho-D-ribosylamino)pyrimidin-4(3H)-one + 2 Orthophosphate (R00425, EC 3.5.4.25). Catalysed by GTP cyclohydrolase II: IFM12276_32460; 3,4-dihydroxy 2-butanone 4-phosphate synthase / GTP cyclohydrolase II: ribBA (IFM12276_20410), ribA (IFM12276_28640).
(2) 2,5-Diamino-6-(5-phospho-D-ribosylamino)pyrimidin-4(3H)-one <=> 5-Amino-6-(5'-phosphoribosylamino)uracil. Reaction R03459. No gene is listed for this step.
(3) 5-Amino-6-(5'-phosphoribosylamino)uracil <=> 5-Amino-6-(5'-phospho-D-ribitylamino)uracil. Reaction R03458. No gene is listed for this step.
(4) 5-Amino-6-(5'-phospho-D-ribitylamino)uracil <=> 5-Amino-6-(1-D-ribitylamino)uracil. Reaction R07280. No gene is listed for this step.
(5) New starting compound: D-Ribulose 5-phosphate <=> L-3,4-Dihydroxybutan-2-one 4-phosphate. D-Ribulose 5-phosphate <=> L-3,4-Dihydroxybutan-2-one 4-phosphate + Formate (R07281, EC 4.1.99.12). Catalysed by 3,4-dihydroxy 2-butanone 4-phosphate synthase / GTP cyclohydrolase II: ribBA, ribA.

This pathway is Biosynthesis of secondary metabolites - Nocardia sputorum.
KEGG pathway nspu01110
Class: Pathway map
